Beta oxidation of di-unsaturated fatty acids (n-6) (mitochondrial) in Homo sapiens
Subsystem of blankName (saracardoso/Metabolic_Models), a genome-scale metabolic model of Homo sapiens. It holds 19 reactions and 16 genes.

- FAD + linoleoyl-CoA → FADH2 + trans,cis,cis-2,9,12-octadecatrienoyl-CoA in the mitochondria. MAR03275 (EC 1.3.8.7, 1.3.8.8, 1.3.8.9, 1.3.99.-), encoded by ACADVL or ACADL or ACADM or ACAD9. PMID 8973539, 10407780, 11356167.
- H2O + trans,cis,cis-2,9,12-octadecatrienoyl-CoA → (3S)-3-hydroxylinoleoyl-CoA in the mitochondria. MAR03277 (EC 4.2.1.17), encoded by HADHA and EHHADH and ECHS1. PMID 9920399, 10407780, 7923814, 9568246.
- (3S)-3-hydroxylinoleoyl-CoA + NAD+ → 3-oxolinoleoyl-CoA + H+ + NADH in the mitochondria. MAR03278 (EC 1.1.1.35, 1.1.1.211), encoded by HSD17B10 and HADHA and HADH. PMID 7846063.
- 3-oxolinoleoyl-CoA + CoA → acetyl-CoA + cis,cis-palmito-7,10-dienoyl-CoA in the mitochondria. MAR03279 (EC 2.3.1.16, 1.1.1.211), encoded by HADHA and HADHB and ACAA2. PMID 10407780, 9920399, 7923814, 9568246.
- cis,cis-palmito-7,10-dienoyl-CoA + FAD → FADH2 + trans,cis,cis-2,7,10-hexadecatrienoyl-CoA in the mitochondria. MAR03280 (EC 1.3.8.7, 1.3.8.8, 1.3.8.9, 1.3.99.-), encoded by ACADVL or ACADL or ACADM or ACAD9. PMID 8973539, 10407780, 11356167.
- H2O + trans,cis,cis-2,7,10-hexadecatrienoyl-CoA → (3S)-3-hydroxy-cis,cis-palmito-7,10-dienoyl-CoA in the mitochondria. MAR03281 (EC 4.2.1.17), encoded by HADHA and EHHADH and ECHS1. PMID 9920399, 9568246, 7923814, 10407780, 7775433, 10407780.
- (3S)-3-hydroxy-cis,cis-palmito-7,10-dienoyl-CoA + NAD+ → 3-oxo-cis,cis-7,10-hexadecadienoyl-CoA + H+ + NADH in the mitochondria. MAR03282 (EC 1.1.1.35, 1.1.1.211), encoded by HSD17B10 and HADHA and HADH. PMID 10407780, 7775433.
- 3-oxo-cis,cis-7,10-hexadecadienoyl-CoA + CoA → acetyl-CoA + cis,cis-myristo-5,8-dienoyl-CoA in the mitochondria. MAR03283 (EC 2.3.1.16, 1.1.1.211), encoded by HADHA and HADHB and ACAA2. PMID 10407780, 9568246, 7923814, 9920399, 7775433, 10407780.
- cis,cis-myristo-5,8-dienoyl-CoA + FAD → FADH2 + trans-2-cis,cis-5,8-tetradecatrienoyl-CoA in the mitochondria. MAR03284 (EC 1.3.8.7, 1.3.8.8, 1.3.8.9, 1.3.99.-), encoded by ACADVL or ACADL or ACADM or ACAD9. PMID 8973539, 10407780, 11356167. Closed in the default model.
- H2O + trans-2-cis,cis-5,8-tetradecatrienoyl-CoA → 3(S)-hydroxy-(5Z,8Z)-tetradecadienoyl-CoA in the mitochondria. MAR03285 (EC 4.2.1.17), encoded by HADHA and EHHADH and ECHS1.
- 3(S)-hydroxy-(5Z,8Z)-tetradecadienoyl-CoA + NAD+ → 3-oxo-cis,cis-5,8-tetradecadienoyl-CoA + H+ + NADH in the mitochondria. MAR03286 (EC 1.1.1.35, 1.1.1.211), encoded by HSD17B10 and HADHA and HADH.
- 3-oxo-cis,cis-5,8-tetradecadienoyl-CoA + CoA → acetyl-CoA + cis,cis-3,6-dodecadienoyl-CoA in the mitochondria. MAR03287 (EC 2.3.1.16, 1.1.1.211), encoded by HADHA and HADHB and ACAA2.
- cis,cis-3,6-dodecadienoyl-CoA → trans,cis-lauro-2,6-dienoyl-CoA in the mitochondria. MAR03288 (EC 5.3.3.8, 5.3.3.-), encoded by ECH1 or ECI1 or ECI2 or EHHADH. PMID 10407780.
- H2O + trans,cis-lauro-2,6-dienoyl-CoA → (3S)-3-hydroxydodec-cis-6-enoyl-CoA in the mitochondria. MAR03290 (EC 4.2.1.17), encoded by HADHA and EHHADH and ECHS1. PMID 9920399, 10407780, 7923814, 9568246.
- (3S)-3-hydroxydodec-cis-6-enoyl-CoA + NAD+ → 3-oxolaur-6-cis-enoyl-CoA + H+ + NADH in the mitochondria. MAR03292 (EC 1.1.1.35, 1.1.1.211), encoded by HSD17B10 and HADHA and HADH.
- 3-oxolaur-6-cis-enoyl-CoA + CoA → 4-cis-decenoyl-CoA + acetyl-CoA in the mitochondria. MAR03293 (EC 2.3.1.16, 1.1.1.211), encoded by HADHA and HADHB and ACAA2. PMID 7923814, 9920399, 10407780, 9568246.
- 4-cis-decenoyl-CoA + FAD → 2-trans-4-cis-decadienoyl-CoA + FADH2 in the mitochondria. MAR03294 (EC 1.3.8.7, 1.3.8.8, 1.3.8.9, 1.3.99.-), encoded by ACADVL or ACADL or ACADM or ACAD9. PMID 8973539, 10407780, 11356167. Closed in the default model.
- 2-trans-4-cis-decadienoyl-CoA + H+ + NADH → NAD+ + trans-3-decenoyl-CoA in the mitochondria. MAR03296 (EC 1.3.1.34), encoded by DECR1 or DECR2. PMID 7775433, 11356164.
- (2E)-decenoyl-CoA ⇌ trans-3-decenoyl-CoA in the mitochondria. MAR03298 (EC 5.3.3.8), encoded by ECI1 or ECI2. PMID 11356164, 7775433.

Genes: ACADVL, ACADL, ACADM, ACAD9, HADHA, EHHADH, ECHS1, HSD17B10, HADH, HADHB, ACAA2, ECH1, ECI1, ECI2, DECR1, DECR2